Lactobacillus sakei strain RI-403 (Tjmoutinho/Lactobacillus): Valine, leucine and isoleucine degradation
Organism: Latilactobacillus sakei
4 reactions and 1 gene.
The model file names no subsystems; reactions are grouped by the subsystem or pathway that their identifiers have in BiGG, VMH, KEGG or MetaCyc, so a group may be only a fragment of its pathway.

1. acetyl-CoA:propanoyl-CoA 2-C-acetyltransferase, EC 2.3.1.16, 2.3.1.9
   Acetyl-CoA + Propionyl-CoA <=> CoA + 2-Methylacetoacetyl-CoA  (cytosol)
   Genes: 1599__SBML_DOT&SBML_DOT__peg_._440

2. (2S,3S)-3-hydroxy-2-methylbutanoyl-CoA:NAD+ oxidoreductase, EC 1.1.1.178, 1.1.1.35
   NADH + H+ + 2-Methylacetoacetyl-CoA => NAD + 2-methyl-3-hydroxy-butyryl-CoA  (cytosol)

3. (2S,3S)-3-Hydroxy-2-methylbutanoyl-CoA hydro-liase, EC 4.2.1.17
   2-methyl-3-hydroxy-butyryl-CoA => H2O + Tiglyl-CoA  (cytosol)

4. L-leucine:NAD+ oxidoreductase(deaminating), EC 1.4.1.9
   H2O + NAD + L-Leucine => NADH + NH3 + H+ + 4MOP  (cytosol)